A KEGG organism pathway
Organism: Poseidonibacter parvus (Prokaryotes > Bacteria > Campylobacterota > Poseidonibacter)
Derived from the reference map by orthology, which does not show that the pathway is active here.

Reactions
- 2-Hydroxymuconate <=> gamma-Oxalocrotonate (R03966, EC 5.3.2.6). Catalysed by 4-oxalocrotonate tautomerase: LPB137_09515.
- 4-Hydroxy-2-oxopentanoate => Pyruvate + Acetaldehyde. Acetaldehyde + Pyruvate <=> 4-Hydroxy-2-oxopentanoate (R00750, EC 4.1.3.39). Catalysed by 4-hydroxy 2-oxovalerate aldolase: LPB137_05825, LPB137_11870.
- 2-Hydroxy-5-methyl-cis,cis-muconate <=> 2-Oxo-5-methyl-cis-muconate (R05389, EC 5.3.2.6). Catalysed by 4-oxalocrotonate tautomerase: LPB137_09515.
- Phenol => 4-Hydroxybenzoate. 4-Hydroxybenzoate <=> Phenol + CO2 (R01238, EC 4.1.1.61). Catalysed by flavin prenyltransferase: LPB137_08890.

This pathway is Degradation of aromatic compounds - Poseidonibacter parvus.
KEGG pathway alp01220
Class: Pathway map

Microorganisms are known to be capable of degrading diverse chemical substances including man-made chemicals in the environment that are mostly aromatic compounds. This diagram illustrates combination patterns of reaction modules for biodegradation of aromatic compounds, consisting of three main types of ring dihydroxylation modules, followed by meta- or ortho-cleavage modules, together with an optional preprocessing module for converting methyl group to carboxyl group on the aromatic ring.
